Path2Models BMID000000141557: Histidine metabolism
Organism: Coraliomargarita akajimensis (strain DSM 45221 / IAM 15411 / JCM 23193 / KCTC 12865)
10 reactions and 18 genes.
The model assigns no subsystems; reactions are grouped by the KEGG pathway of their KEGG reaction, so a group may be only a fragment of its pathway. Arrows are two-way because the pipeline did not curate directions.

1. 1-(5-phospho-D-ribosyl)-ATP:diphosphate phospho-alpha-D-ribosyl-transferase, EC 2.4.2.17
   ATP + 5-phosphoribosyl diphosphate <-> diphosphate(3-) + 1-(5-phospho-D-ribosyl)-ATP  (intracellular)
   Genes: Caka_0190 or MetaCyc_GI4D_190_MONOMER
   KEGG R01071

2. Phosphoribosyl-ATP pyrophosphohydrolase, EC 3.6.1.31
   H(+) + diphosphate(3-) + 1-(5-phosphoribosyl)-5'-AMP <-> 1-(5-phospho-D-ribosyl)-ATP + H2O  (intracellular)
   Genes: MetaCyc_GI4D_3002_MONOMER
   KEGG R04035

3. 5-Amino-2-oxopentanoate:2-oxoglutarate aminotransferase, EC 2.6.1.9
   3-(imidazol-4-yl)-2-oxopropyl phosphate(2-) + L-glutamate <-> L-histidinol phosphate(1-) + 2-oxoglutarate  (intracellular)
   Genes: Caka_2359 or Caka_2432 or MetaCyc_GI4D_2401_MONOMER or MetaCyc_GI4D_2474_MONOMER
   KEGG R03243

4. L-Histidinol-phosphate phosphohydrolase, EC 3.1.3.15
   L-histidinol(1+) + phosphate <-> L-histidinol phosphate(1-) + H2O  (intracellular)
   Genes: Caka_1811 or MetaCyc_GI4D_2402_MONOMER
   KEGG R03013

5. D-erythro-1-(Imidazol-4-yl)glycerol 3-phosphate hydro-lyase, EC 4.2.1.19
   3-(imidazol-4-yl)-2-oxopropyl phosphate(2-) + H2O <-> D-erythro-1-(imidazol-4-yl)glycerol 3-phosphate(2-)  (intracellular)
   Genes: Caka_2360 or MetaCyc_GI4D_2402_MONOMER
   KEGG R03457

6. R04558, EC 2.4.2.-, 4.1.3.-
   H(+) + D-erythro-1-(imidazol-4-yl)glycerol 3-phosphate(2-) + 5-amino-1-(5-phospho-D-ribosyl)imidazole-4-carboxamide(2-) + L-glutamate <-> 5-[(5-phospho-1-deoxy-D-ribulos-1-ylimino)methylamino]-1-(5-phospho-D-ribosyl)imidazole-4-carboxamide + L-glutamine zwitterion  (intracellular)
   Genes: Caka_1068 or Caka_2361 or MetaCyc_GI4D_2403_MONOMER
   KEGG R04558

7. N-(5'-Phospho-D-ribosylformimino)-5-amino-1- (5''-phospho-D-ribosyl)-4-imidazolecarboxamide ketol-isomerase, EC 5.3.1.16
   1-(5-phospho-D-ribosyl)-5-[(5-phospho-D-ribosylamino)methylideneamino]imidazole-4-carboxamide(4-) <-> 5-[(5-phospho-1-deoxy-D-ribulos-1-ylimino)methylamino]-1-(5-phospho-D-ribosyl)imidazole-4-carboxamide  (intracellular)
   Genes: Caka_2001 or MetaCyc_GI4D_2041_MONOMER
   KEGG R04640

8. 1-(5-phospho-D-ribosyl)-AMP 1,6-hydrolase, EC 3.5.4.19
   1-(5-phospho-D-ribosyl)-5-[(5-phospho-D-ribosylamino)methylideneamino]imidazole-4-carboxamide(4-) <-> 1-(5-phosphoribosyl)-5'-AMP + H2O  (intracellular)
   Genes: Caka_2946 or MetaCyc_GI4D_3002_MONOMER
   KEGG R04037

9. L-histidinal:NAD+ oxidoreductase, EC 1.1.1.23
   H2O + L-histidinal + NAD(+) <-> 2 H(+) + NADH(2-) + L-histidine zwitterion  (intracellular)
   Genes: Caka_2357 or MetaCyc_GI4D_2399_MONOMER
   KEGG R01163

10. L-Histidinol:NAD+ oxidoreductase, EC 1.1.1.23
   H(+) + NADH(2-) + L-histidinal <-> L-histidinol(1+) + NAD(+)  (intracellular)
   Genes: Caka_2357 or MetaCyc_GI4D_2399_MONOMER
   KEGG R03012